Transport, extracellular in an organism or community that the file does not name
Subsystem of SRR9275250.asm1 (Gibbons-Lab/2021_microbiome_course_data), a genome-scale metabolic model of an organism or community that the file does not name. It holds 39 reactions and 23 genes.
The model file names no subsystems; reactions are grouped by the subsystem or pathway that their identifiers have in BiGG, VMH, KEGG or MetaCyc, so a group may be only a fragment of its pathway.

- L Arabinitol [extracellular space] ⇌ L Arabinitol [cytosol]. L arabinitol transport via passive diffusion, no gene assigned. MetaNetX MNXR95190.
- Acetaldehyde [extracellular space] ⇌ Acetaldehyde [cytosol]. Acetaldehyde reversible transport, spontaneous (no gene). MetaNetX MNXR95212.
- N-Acetyl-D-mannosamine [extracellular space] + Phosphoenolpyruvate [cytosol] → N-Acetyl-D-mannosamine 6-phosphate [cytosol] + Pyruvate [cytosol]. N-acetyl-D-mannosamine transport via PTS, encoded by k141_17_72 or k141_18_7. MetaNetX MNXR95275.
- N-Acetylneuraminate [extracellular space] + H+ [extracellular space] → N-Acetylneuraminate [cytosol] + H+ [cytosol]. N-acetylneuraminate proton symport, no gene assigned. Rhea 28987, 28988; MetaNetX MNXR95291.
- 2-Oxoglutarate [extracellular space] + H+ [extracellular space] → 2-Oxoglutarate [cytosol] + H+ [cytosol]. 2 oxoglutarate reversible transport via symport, encoded by k141_14_20. Rhea 29011, 29012; MetaNetX MNXR95661.
- L-Alanine [extracellular space] + Sodium [extracellular space] → L-Alanine [cytosol] + Sodium [cytosol]. Alanine-Sodium symporter, encoded by k141_5_112. Rhea 29283, 29284; MetaNetX MNXR95692.
- L-Arginine [extracellular space] + H+ [extracellular space] → L-Arginine [cytosol] + H+ [cytosol]. L arganine reversible transport via proton symport, encoded by k141_5_112. MetaNetX MNXR95953.
- L-Arginine [extracellular space] ⇌ L-Arginine [cytosol]. ARGtiDF, encoded by k141_5_112. Rhea 32143, 32144; MetaNetX MNXR95951.
- Benzoate [extracellular space] ⇌ Benzoate [cytosol]. Benzoate transport (diffusion), spontaneous (no gene). Rhea 32811, 32812; MetaNetX MNXR96370.
- ATP [cytosol] + 2 Calcium [cytosol] + H2O [cytosol] → ADP [cytosol] + 2 Calcium [extracellular space] + H+ [extracellular space] + Phosphate [cytosol]. CAATPS, encoded by k141_28_25. MetaNetX MNXR96438.
- CO2 [extracellular space] ⇌ CO2 [cytosol]. CO2 transporter via diffusion, spontaneous (no gene). MetaNetX MNXR96810.
- ATP [cytosol] + Deoxyribose [extracellular space] + H2O [cytosol] → ADP [cytosol] + Deoxyribose [cytosol] + H+ [cytosol] + Phosphate [cytosol]. Deoxyribose transport via ABC system, encoded by k141_20_27. MetaNetX MNXR97782.
- Ethanolamine [extracellular space] ⇌ Ethanolamine [cytosol]. Ethanolamine transport via diffusion  extracellular, no gene assigned. Rhea 32747, 32748; MetaNetX MNXR97974.
- Fe2+ [extracellular space] → Fe2+ [cytosol]. Iron  II  transport, encoded by k141_26_54 or k141_3_32. Rhea 28486, 28487; MetaNetX MNXR99505.
- D-Fructose [extracellular space] + Phosphoenolpyruvate [cytosol] → D-Fructose 6-phosphate [cytosol] + Pyruvate [cytosol]. Fructose transport via PEP:Pyr PTS (f6p generating), encoded by k141_13_52. MetaNetX MNXR99662.
- Glycolaldehyde [extracellular space] ⇌ Glycolaldehyde [cytosol]. Glycoaldehydye reversible transport, no gene assigned. MetaNetX MNXR100061.
- D-Glyceraldehyde [extracellular space] ⇌ D-Glyceraldehyde [cytosol]. Glyceraldehyde facilitated diffusion, encoded by k141_18_43. MetaNetX MNXR100311.
- Glycolate [extracellular space] ⇌ Glycolate [cytosol]. Glycolate transport via diffusion, no gene assigned. Rhea 29447, 29448; MetaNetX MNXR100333.
- Glycerol [cytosol] ⇌ Glycerol [extracellular space]. Glycerol transport via channel, encoded by k141_18_43. Rhea 29675, 29676; MetaNetX MNXR100343.
- Glycine [extracellular space] + H+ [extracellular space] → Glycine [cytosol] + H+ [cytosol]. Glycine reversible transport via proton symport, encoded by k141_14_14. Rhea 28899, 28900; MetaNetX MNXR100368.
- Guanine [extracellular space] + H+ [extracellular space] → Guanine [cytosol] + H+ [cytosol]. Guanine reversible transport via proton symport, encoded by k141_28_237. MetaNetX MNXR100466.
- H2O [extracellular space] ⇌ H2O [cytosol]. H2O transport via diffusion, encoded by k141_18_43 or k141_7_28 (can also be spontaneous). Rhea 29667, 29668; MetaNetX MNXR98641.
- H+ [extracellular space] + Hypoxanthine [extracellular space] → H+ [cytosol] + Hypoxanthine [cytosol]. Hypoxanthine reversible transport via proton symport, encoded by k141_28_237. MetaNetX MNXR100748.
- H+ [extracellular space] + Potassium [extracellular space] → H+ [cytosol] + Potassium [cytosol]. Potassium reversible transport  via proton symport, encoded by k141_3_79 or k141_3_80. Rhea 28490, 28491; MetaNetX MNXR100951.
- L-Lysine [extracellular space] ⇌ L-Lysine [cytosol]. LYStiDF, encoded by k141_5_112. MetaNetX MNXR101269.
- ATP [cytosol] + H2O [cytosol] + Maltotetraose [extracellular space] → ADP [cytosol] + H+ [cytosol] + Maltotetraose [cytosol] + Phosphate [cytosol]. Maltotetraose transport via ABC system (EC 3.6.3), encoded by k141_3_2. MetaNetX MNXR101360.
- H+ [extracellular space] + Sodium [cytosol] → H+ [cytosol] + Sodium [extracellular space]. Sodium proton antiporter  HNA is 11, encoded by k141_13_111 or k141_8_1. Rhea 29419, 29420; MetaNetX MNXR101803.
- Ammonium [extracellular space] ⇌ Ammonium [cytosol]. Ammonia reversible transport, encoded by k141_28_353. Rhea 28747, 28748; MetaNetX MNXR101950.
- Octadecenoate (n-C18:1) [extracellular space] ⇌ Octadecenoate (n-C18:1) [cytosol]. Octadecenoate  n C181  transport in via uniport, no gene assigned. Rhea 33655, 33656; MetaNetX MNXR99110.
- Ornithine [extracellular space] ⇌ Ornithine [cytosol]. Ornithine transport via diffusion, encoded by k141_5_112. MetaNetX MNXR102223.
- Phenylacetaldehyde [cytosol] ⇌ Phenylacetaldehyde [extracellular space]. Phenylacetaldehyde transport  extracellular, no gene assigned. MetaNetX MNXR102312.
- Protoheme [extracellular space] ⇌ Protoheme [cytosol]. Heme transport, no gene assigned. MetaNetX MNXR102625.
- H+ [extracellular space] + Phosphate [extracellular space] → H+ [cytosol] + Phosphate [cytosol]. Phosphate reversible transport via symport, encoded by k141_23_21. Rhea 29939, 29940; MetaNetX MNXR102872.
- H+ [extracellular space] + L-Proline [extracellular space] → H+ [cytosol] + L-Proline [cytosol]. L proline reversible transport via proton symport, encoded by k141_14_14 or k141_32_19. Rhea 28963, 28964; MetaNetX MNXR103211.
- Pyridoxine [extracellular space] ⇌ Pyridoxine [cytosol]. Pyridoxine transport via diffusion, no gene assigned. Rhea 28470, 28471; MetaNetX MNXR103364.
- H+ [extracellular space] + Spermidine [cytosol] → H+ [cytosol] + Spermidine [extracellular space]. Spermidine transport in via proton antiport, no gene assigned. Rhea 28735, 28736; MetaNetX MNXR104497.
- Uracil [extracellular space] ⇌ Uracil [cytosol]. Uracil transport via facilated diffusion, encoded by k141_8_51. Rhea 27318, 27319; MetaNetX MNXR105147.
- Urea [extracellular space] ⇌ Urea [cytosol]. Urea transport via facilitate diffusion, encoded by k141_18_43 or k141_7_28. Rhea 32799, 32800; MetaNetX MNXR105156.
- D-Xylose [extracellular space] ⇌ D-Xylose [cytosol]. D xylose reversible transport, encoded by k141_28_100. MetaNetX MNXR105270.